D-Glutamine and D-glutamate metabolism in an organism or community that the file does not name
Subsystem of PR_SR_Cellulose (itsamit/BovineGut), a genome-scale metabolic model of an organism or community that the file does not name. It holds 8 reactions and 8 genes.
The model file names no subsystems; reactions are grouped by the subsystem or pathway that their identifiers have in BiGG, VMH, KEGG or MetaCyc, so a group may be only a fragment of its pathway.

- L-Glutamate <-> D-Glutamate in the c0sr. glutamate racemase (EC 5.1.1.3), encoded by fig|6666666.1104745.peg.1587 or fig|6666666.1104745.peg.635.
- D-Glutamate <-> 5-Oxo-D-proline + H2O in the c0sr. D glutamate hydro lyase cyclizing 5 oxo D proline forming (EC 4.2.1.48), encoded by fig|6666666.1104745.peg.2483 or fig|6666666.1104745.peg.97.
- UDP-N-acetylmuramoyl-L-alanine + D-Glutamate + ATP -> ADP + H+ + Phosphate + UDP-N-acetylmuramoyl-L-alanyl-D-glutamate in the c0sr. UDP-N-acetylmuramoyl-L-alanine:D-glutamate ligase(ADP-forming) (EC 6.3.2.9), encoded by unknown gene.
- ATP + L-Alanine + UDP-MurNAc -> H+ + Phosphate + ADP + UDP-N-acetylmuramoyl-L-alanine in the c0sr. UDP-N-acetylmuramate:L-alanine ligase (ADP-forming) (EC 6.3.2.8), encoded by unknown gene.
- L-Glutamate <-> D-Glutamate in the c0pr. glutamate racemase (EC 5.1.1.3), encoded by fig|6666666.670881.peg.2397 or fig|6666666.670881.peg.2059.
- D-Glutamate <-> 5-Oxo-D-proline + H2O in the c0pr. D glutamate hydro lyase cyclizing 5 oxo D proline forming (EC 4.2.1.48), encoded by fig|6666666.670881.peg.1240 or fig|6666666.670881.peg.286.
- UDP-N-acetylmuramoyl-L-alanine + D-Glutamate + ATP -> H+ + ADP + UDP-N-acetylmuramoyl-L-alanyl-D-glutamate + Phosphate in the c0pr. UDP-N-acetylmuramoyl-L-alanine:D-glutamate ligase(ADP-forming) (EC 6.3.2.9), encoded by unknown gene.
- L-Alanine + UDP-MurNAc + ATP -> ADP + UDP-N-acetylmuramoyl-L-alanine + H+ + Phosphate in the c0pr. UDP-N-acetylmuramate:L-alanine ligase (ADP-forming) (EC 6.3.2.8), encoded by unknown gene.